A KEGG organism pathway
Organism: Selenomonas ruminantium subsp. lactilytica (Prokaryotes > Bacteria > other Bacillota > Selenomonas)
Projected from a reference pathway through KEGG orthologs, so not all of it need apply to this organism.

Reactions:
2-Carboxy-2,5-dihydro-5-oxofuran-2-acetate => 2-Oxo-2,3-dihydrofuran-5-acetate. 2-Carboxy-2,5-dihydro-5-oxofuran-2-acetate <=> 2-Oxo-2,3-dihydrofuran-5-acetate + CO2 (R03470, EC 4.1.1.44). Catalysed by 4-carboxymuconolactone decarboxylase: SELR_pSRC100570.
Phenol => 4-Hydroxybenzoate. 4-Hydroxybenzoate <=> Phenol + CO2 (R01238, EC 4.1.1.61). Catalysed by flavin prenyltransferase: SELR_02470.

This pathway is Degradation of aromatic compounds - Selenomonas ruminantium subsp. lactilytica.
KEGG pathway sri01220
Class: Pathway map
